L-tryptophan degradation to 2-amino-3-carboxymuconate semialdehyde in Brevundimonas naejangsanensis
Subsystem of Brevundimonas-naejangsanensis (paromita98/RECONSTRUCTION-OF-GENOME-SCALE-METABOLIC-MODEL), a genome-scale metabolic model of Brevundimonas naejangsanensis. It holds 5 reactions and 1 gene.

1. L-tryptophan:oxygen 2,3-oxidoreductase (decyclizing) (rxn00478_c0), EC 1.13.11.11, 1.13.11.52
   O2 + L-Tryptophan → N-Formylkynurenine  (cytosol)
   Genes: NZ_CP032707_1_1441919_1442695

2. 5-hydroxy-L-tryptophan:oxygen 2,3-dioxygenase (indole-decyclizing) (rxn01949_c0), EC 1.13.11.11, 1.13.11.52
   O2 + 5-Hydroxy-L-tryptophan → 5-Hydroxy-N-formylkynurenine  (cytosol)
   Genes: NZ_CP032707_1_1441919_1442695

3. 5-hydroxytryptamine:oxygen 2,3-dioxygenase (indole-decyclizing) (rxn02082_c0), EC 1.13.11.11, 1.13.11.52
   O2 + Serotonin → Formyl-5-hydroxykynurenamine  (cytosol)
   Genes: NZ_CP032707_1_1441919_1442695

4. melatonin:oxygen 2,3-dioxygenase (indole-decyclizing) (rxn02592_c0), EC 1.13.11.11, 1.13.11.52
   O2 + Melatonin → Formyl-N-acetyl-5-methoxykynurenamine  (cytosol)
   Genes: NZ_CP032707_1_1441919_1442695

5. D-tryptophan:oxygen 2,3-oxidoreductase (decyclizing) (rxn05090_c0), EC 1.13.11.11, 1.13.11.52
   O2 + D-Tryptophan → N-Formyl-D-kynurenine  (cytosol)
   Genes: NZ_CP032707_1_1441919_1442695